# De Novo Triacylglycerol Biosynthesis TG(16:0/22:5(4Z,7Z,10Z,13Z,16Z)/20:0) (SMP0018072, PW018947)

Organism: Homo sapiens
Category: Metabolite Pathway / Metabolic

## Steps
1. NADH + Dihydroxyacetone phosphate + Hydrogen Ion => NAD + Glycerol 3-phosphate; enzyme: Glycerol-3-phosphate dehydrogenase [NAD(+)], cytoplasmic (GPD1)
2. Palmityl-CoA + Glycerol 3-phosphate => Coenzyme A + LPA(16:0/0:0); enzyme: Glycerol-3-phosphate acyltransferase 1, mitochondrial (GPAM)
3. Osbondoyl-CoA + LPA(16:0/0:0) => Coenzyme A + PA(16:0/22:5(4Z,7Z,10Z,13Z,16Z)); enzyme: 1-acyl-sn-glycerol-3-phosphate acyltransferase alpha (AGPAT1)
4. Water + PA(16:0/22:5(4Z,7Z,10Z,13Z,16Z)) => DG(16:0/22:5(4Z,7Z,10Z,13Z,16Z)/0:0) + Phosphate; enzyme: Phosphatidate phosphatase LPIN1 (LPIN1)
5. Eicosanoyl-CoA + DG(16:0/22:5(4Z,7Z,10Z,13Z,16Z)/0:0) => Coenzyme A + TG(16:0/22:5(4Z,7Z,10Z,13Z,16Z)/20:0); enzyme: Diacylglycerol O-acyltransferase 1 (DGAT1)

## Linked pathways
Glycolysis via Dihydroxyacetone phosphate

## Proteins
Glycerol-3-phosphate acyltransferase 1, mitochondrial (GPAM, Q9HCL2); Glycerol-3-phosphate dehydrogenase [NAD(+)], cytoplasmic (GPD1, P21695); 1-acyl-sn-glycerol-3-phosphate acyltransferase alpha (AGPAT1, Q99943); Diacylglycerol O-acyltransferase 1 (DGAT1, O75907); Phosphatidate phosphatase LPIN1 (LPIN1, Q14693)

## Metabolites
Coenzyme A; DG(16:0/22:5(4Z,7Z,10Z,13Z,16Z)/0:0); Dihydroxyacetone phosphate; Eicosanoyl-CoA; Glycerol 3-phosphate; Hydrogen Ion; LPA(16:0/0:0); NAD; NADH; Osbondoyl-CoA; PA(16:0/22:5(4Z,7Z,10Z,13Z,16Z)); Palmityl-CoA; Phosphate; TG(16:0/22:5(4Z,7Z,10Z,13Z,16Z)/20:0); Water

## Description
A triglyceride (TG, triacylglycerol, TAG, or triacylglyceride) is an ester derived from glycerol and three fatty acids. Triglycerides are the main constituents of body fat in humans and other animals, as well as vegetable fat. They are also present in the blood to enable the bidirectional transference of adipose fat and blood glucose from the liver, and are a major component of human skin oils. (Wikipedia) De novo biosynthesis of triglycerides is also known as the phosphatidic acid pathway, and it is mainly associated with the liver and adipose tissue. All membrane-localized enzymes are coloured dark green in the image. First, dihydroxyacetone phosphate (or glycerone phosphate) from glycolysis is used by the cytosolic enzyme glycerol-3-phosphate dehydrogenase [NAD(+)] to synthesize sn-glycerol 3-phosphate. Second, the mitochondrial outer membrane enzyme glycerol-3-phosphate acyltransferase esterifies an acyl-group to the sn-1 position of sn-glycerol 3-phosphate to form 1-acyl-sn-glycerol 3-phosphate (lysophosphatidic acid or LPA). The next three steps are localized to the endoplasmic reticulum membrane. The enzyme 1-acyl-sn-glycerol-3-phosphate acyltransferase converts LPA into phosphatidic acid (1,2-diacyl-sn-glycerol 3-phosphate) by esterifying an acyl-group to the sn-2 position of the glycerol backbone. Next, magnesium-dependent phosphatidate phosphatase catalyzes the conversion of phosphatidic acid into diacylglycerol. Last, the enzyme diacylglycerol O-acyltransferase synthesizes triacylglycerol from diacylglycerol and a fatty acyl-CoA.

## References
PMID 18238778, PMID 21873652, PMID 16214399, PMID 8944226, PMID 24549054, PMID 7772607, PMID 14702039, PMID 17974005